Gut microbiome atlas model msp_0390: Glycolysis / Gluconeogenesis
Organism: Bacteroides sp. CAG:1076 (metagenomic species pangenome msp_0390)
16 reactions.
The model file names no subsystems; reactions are grouped by the subsystem or pathway that their identifiers have in BiGG, VMH, KEGG or MetaCyc, so a group may be only a fragment of its pathway.

1. Acetate:CoA ligase (AMP-forming) (rxn00175), EC 6.2.1.1
   ATP + CoA + Acetate + H+ -> PPi + AMP + Acetyl-CoA  (cytosol)

2. ATP:oxaloacetate carboxy-lyase (transphosphorylating) (rxn00247), EC 4.1.1.49
   ATP + Oxaloacetate + H+ -> ADP + CO2 + Phosphoenolpyruvate  (cytosol)

3. ATP:pyruvate O2-phosphotransferase (rxn00148), EC 2.7.1.40
   ADP + Phosphoenolpyruvate -> ATP + Pyruvate  (cytosol)

4. pyruvate:thiamin diphosphate acetaldehydetransferase (rxn00011), EC 1.2.4.1, 2.2.1.6, 4.1.1.1
   Pyruvate + TPP + H+ -> CO2 + 2-Hydroxyethyl-ThPP  (cytosol)

5. (S)-Lactate:NAD+ oxidoreductase (rxn00499), EC 1.1.1.27
   NADH + Pyruvate + H+ -> NAD + L-Lactate  (cytosol)

6. pyruvate:ferredoxin 2-oxidoreductase (CoA-acetylating) (rxn13974), EC 1.2.7.1
   CoA + Pyruvate + 2 Oxidizedferredoxin -> CO2 + Acetyl-CoA + 2 H+ + 2 Reducedferredoxin  (cytosol)

7. 2-Phospho-D-glycerate hydro-lyase (rxn00459), EC 4.2.1.11
   2-Phospho-D-glycerate <-> H2O + Phosphoenolpyruvate  (cytosol)

8. alpha-D-Glucose 1-phosphate 1,6-phosphomutase (rxn00704), EC 5.4.2.2, 5.4.2.5
   Glucose-1-phosphate <-> D-glucose-6-phosphate  (cytosol)

9. alpha-D-Glucose 6-phosphate ketol-isomerase (rxn01977), EC 5.1.3.15, 5.3.1.9
   D-glucose-6-phosphate <-> beta-D-Glucose 6-phosphate  (cytosol)

10. beta-D-Glucose 6-phosphate ketol-isomerase (rxn02380), EC 5.3.1.9
   beta-D-Glucose 6-phosphate <-> D-fructose-6-phosphate  (cytosol)

11. D-Glyceraldehyde-3-phosphate ketol-isomerase (rxn00747), EC 5.3.1.1
   Glyceraldehyde3-phosphate <-> Glycerone-phosphate  (cytosol)

12. D-Glyceraldehyde-3-phosphate:NAD+ oxidoreductase(phosphorylating) (rxn00781), EC 1.2.1.12, 1.2.1.13, 1.2.1.59
   NAD + Phosphate + Glyceraldehyde3-phosphate <-> NADH + 1,3-Bisphospho-D-glycerate  (cytosol)

13. ATP:3-phospho-D-glycerate 1-phosphotransferase (rxn01100), EC 2.7.2.3
   ADP + 1,3-Bisphospho-D-glycerate -> ATP + H+ + 3-Phosphoglycerate  (cytosol)

14. 2-Phospho-D-glycerate 2,3-phosphomutase (rxn01106), EC 5.4.2.1, 5.4.2.4
   2-Phospho-D-glycerate <-> 3-Phosphoglycerate  (cytosol)

15. alpha-D-Glucose 1-epimerase (rxn01171), EC 5.1.3.3
   D-Glucose <-> beta-D-Glucose  (cytosol)

16. ATP:D-glucose 6-phosphotransferase (rxn01169), EC 2.7.1.1, 2.7.1.2
   ATP + beta-D-Glucose -> ADP + beta-D-Glucose 6-phosphate  (cytosol)